Ribosome - Acinetobacter baumannii AB030
KEGG pathway abau03010
Organism: Acinetobacter baumannii AB030 (Prokaryotes > Bacteria > other Gammaproteobacteria > Acinetobacter)
The steps and any description are KEGG's general ones. This genome's genes are matched to them by orthology.
Class: Genetic Information Processing > Translation

Genes
* IX87_11625: 16S ribosomal RNA [K01977]
* IX87_15970: large subunit ribosomal protein L1 [K02863]
* rplJ (IX87_15975): large subunit ribosomal protein L10 [K02864]
* IX87_15965: large subunit ribosomal protein L11 [K02867]
* IX87_11695: large subunit ribosomal protein L13 [K02871]
* IX87_12085: large subunit ribosomal protein L14 [K02874]
* IX87_12040: large subunit ribosomal protein L15 [K02876]
* IX87_12100: large subunit ribosomal protein L16 [K02878]
* IX87_12005: large subunit ribosomal protein L17 [K02879]
* IX87_12055: large subunit ribosomal protein L18 [K02881]
* IX87_12580: large subunit ribosomal protein L19 [K02884]
* IX87_12120: large subunit ribosomal protein L2 [K02886]
* rplT (IX87_17480): large subunit ribosomal protein L20 [K02887]
* rplU (IX87_10225): large subunit ribosomal protein L21 [K02888]
* IX87_12110: large subunit ribosomal protein L22 [K02890]
* IX87_12125: large subunit ribosomal protein L23 [K02892]
* rplX (IX87_12080): large subunit ribosomal protein L24 [K02895]
* IX87_18470: large subunit ribosomal protein L25 [K02897]
* rpmA (IX87_10220): large subunit ribosomal protein L27 [K02899]
* rpmB (IX87_16810): large subunit ribosomal protein L28 [K02902]
* IX87_12095: large subunit ribosomal protein L29 [K02904]
* IX87_12135: large subunit ribosomal protein L3 [K02906]
* rpmD (IX87_12045): large subunit ribosomal protein L30 [K02907]
* rpmE (IX87_08790): large subunit ribosomal protein L31 [K02909]
* IX87_16500: large subunit ribosomal protein L31 [K02909]
* rpmF (IX87_18410): large subunit ribosomal protein L32 [K02911]
* rpmG (IX87_16805): large subunit ribosomal protein L33 [K02913]
* rpmH (IX87_14450): large subunit ribosomal protein L34 [K02914]
* IX87_17475: large subunit ribosomal protein L35 [K02916]
* IX87_12030: large subunit ribosomal protein L36 [K02919]
* rplD (IX87_12130): large subunit ribosomal protein L4 [K02926]
* IX87_12075: large subunit ribosomal protein L5 [K02931]
* IX87_12060: large subunit ribosomal protein L6 [K02933]
* rplL (IX87_15980): large subunit ribosomal protein L7/L12 [K02935]
* rplI (IX87_06855): large subunit ribosomal protein L9 [K02939]
* rpsA (IX87_02260): small subunit ribosomal protein S1 [K02945]
* rpsJ (IX87_12140): small subunit ribosomal protein S10 [K02946]
* IX87_12020: small subunit ribosomal protein S11 [K02948]
* IX87_01840: small subunit ribosomal protein S12 [K02950]
* IX87_12025: small subunit ribosomal protein S13 [K02952]
* IX87_12070: small subunit ribosomal protein S14 [K02954]
* IX87_16360: small subunit ribosomal protein S15 [K02956]
* IX87_12595: small subunit ribosomal protein S16 [K02959]
* IX87_12090: small subunit ribosomal protein S17 [K02961]
* rpsR (IX87_06850): small subunit ribosomal protein S18 [K02963]
* IX87_12115: small subunit ribosomal protein S19 [K02965]
* IX87_07990: small subunit ribosomal protein S2 [K02967]
* IX87_18915: small subunit ribosomal protein S20 [K02968]
* rpsU (IX87_07340): small subunit ribosomal protein S21 [K02970]
* IX87_12105: small subunit ribosomal protein S3 [K02982]
* IX87_12015: small subunit ribosomal protein S4 [K02986]
* IX87_12050: small subunit ribosomal protein S5 [K02988]
* IX87_06845: small subunit ribosomal protein S6 [K02990]
* IX87_01835: small subunit ribosomal protein S7 [K02992]
* IX87_12065: small subunit ribosomal protein S8 [K02994]
* IX87_11700: small subunit ribosomal protein S9 [K02996]
